One subsystem of nanno_CCMP537_no_underscores (svooss/iSO1949_N_oceanica-GEM), a genome-scale metabolic model of an organism or community that the file does not name: 15 reactions and 16 genes.

reaction | equation | compartment | EC | gene rule | PMID
asparagine synthase (glutamine-hydrolysing) | L-Aspartate + ATP + L-Glutamine + H2O → AMP + L-Asparagine + L-Glutamate + H+ + Diphosphate | cytoplasm | - | evm.model.NODE_6552_length_109823_cov_27.990576.1 or NSV4U000449.m.14763 or NSV4U010910.m.29752 | -
asparaginase | L-Asparagine + H+ + H2O → L-Aspartate + Ammonium | peroxisome | 3.5.1.1, 3.5.1.38, 3.5.5.4 | NSV4U003721.m.20372 or NSV4U010906.m.29744 | - Closed in the default model.
glutamate---ammonia ligase, mitochondria | ATP + L-Glutamate + Ammonium → ADP + L-Glutamine + H+ + Phosphate | mitochondrion | 6.3.1.2 | - | -
carbamoyl-phosphate synthase (ammonia) | 2 ATP + CO2 + H2O + Ammonium → 2 ADP + Carbamoyl phosphate + 3 H+ + Phosphate | H | 6.3.4.16 | evm.model.NODE_2285_length_75441_cov_58.869011.12 or evm.model.NODE_13541_length_57368_cov_30.726921.4 or evm.model.NODE_2285_length_75441_cov_58.869011.11 | -
Ammonia:ferredoxin oxidoreductase | 6 Reduced ferredoxin + Nitrite → 6 Oxidized ferredoxin + 4 H+ + 2 H2O + Ammonium | H | 1.7.7.1 | NSV4U000463.m.14783 or NSV4U000463.m.14785 | -
nitric oxide, NADH2:oxygen oxidoreductase | NADH + 2 Nitric oxide + 2 O2 → H+ + NAD+ + 2 Nitrate | cytoplasm | 1.14.12.17 | NSV4U005924.m.23658 or NSV4U016952.m.34812 | -
nitrate reductase (NADH) | H+ + NADH + Nitrate → H2O + NAD+ + Nitrite | cytoplasm | 1.7.1.1, 1.7.1.2 | NSV4U000758.m.15397 | -
nitric oxide, NADPH2:oxygen oxidoreductase | NADPH + 2 Nitric oxide + 2 O2 → H+ + NADP+ + 2 Nitrate | cytoplasm | 1.14.12.17 | NSV4U005924.m.23658 or NSV4U016952.m.34812 | -
urocanase | H2O + Urocanate → 4-Imidazolone-5-propanoate + H+ | cytoplasm | 4.2.1.49 | - | -
4-oxoglutaramate generation (non-enzymatic) | 4-Imidazolone-5-propanoate + H+ + 3 H2O + 2 NAD+ → 4-oxoglutaramate + Formate + 2 NADH + Ammonium | cytoplasm | - | - | - Closed in the default model.
Hydrolysis (non-enzymatic) | 4-oxoglutaramate + H2O → 2-Oxoglutarate + Ammonium | cytoplasm | - | - | - Closed in the default model.
glutamate synthase (NADH) | 2-Oxoglutarate + L-Glutamine + H+ + NADH → 2 L-Glutamate + NAD+ | H | 1.4.1.14 | NSV4U000047.m.13881 | -
glutamate dehydrogenase | L-Glutamate + H2O + NAD+ → 2-Oxoglutarate + H+ + NADH + Ammonium | H | 1.4.1.2, 1.4.1.3, 1.4.1.4 | NSV4U008426.m.26925 | - Closed in the default model.
glutamate synthase (NADPH) | 2-Oxoglutarate + L-Glutamine + H+ + NADPH → 2 L-Glutamate + NADP+ | H | - | NSV4U000047.m.13881 | -
glutamate dehydrogenase [NAD(P)+] | L-Glutamate + H2O + NADP+ → 2-Oxoglutarate + H+ + NADPH + Ammonium | H | - | evm.model.NODE_609_length_15220_cov_41.826805.3 | - Closed in the default model.

Genes: evm.model.NODE_6552_length_109823_cov_27.990576.1, NSV4U000449.m.14763, NSV4U010910.m.29752, NSV4U003721.m.20372, NSV4U010906.m.29744, NSV4U000047.m.13881, NSV4U008426.m.26925, evm.model.NODE_609_length_15220_cov_41.826805.3, evm.model.NODE_2285_length_75441_cov_58.869011.12, evm.model.NODE_13541_length_57368_cov_30.726921.4, evm.model.NODE_2285_length_75441_cov_58.869011.11, NSV4U000758.m.15397, NSV4U000463.m.14783, NSV4U000463.m.14785, NSV4U005924.m.23658, NSV4U016952.m.34812

Subsystem: Nitrogen metabolism